# Cardiolipin Biosynthesis CL(18:2(9Z,11Z)/20:4(5Z,8Z,11Z,14Z)/20:4(5Z,8Z,11Z,14Z)/16:1(9Z)) (SMP0294219)

Organism: Mus musculus
Category: Metabolite Pathway / Metabolic

## Summary
Cardiolipin (CL) is an important component of the inner mitochondrial membrane where it constitutes about 20% of the total lipid composition. It is essential for the optimal function of numerous enzymes that are involved in mitochondrial energy metabolism (Wikipedia). Cardiolipin biosynthesis occurs mainly in the mitochondria, but there also exists an alternative synthesis route for CDP-diacylglycerol that takes place in the endoplasmic reticulum. This second route may supplement this pathway. All membrane-localized enzymes are coloured dark green in the image. First, dihydroxyacetone phosphate (or glycerone phosphate) from glycolysis is used by the cytosolic enzyme glycerol-3-phosphate dehydrogenase [NAD(+)] to synthesize sn-glycerol 3-phosphate. Second, the mitochondrial outer membrane enzyme glycerol-3-phosphate acyltransferase esterifies an acyl-group to the sn-1 position of sn-glycerol 3-phosphate to form 1-acyl-sn-glycerol 3-phosphate (lysophosphatidic acid or LPA). Third, the enzyme 1-acyl-sn-glycerol-3-phosphate acyltransferase converts LPA into phosphatidic acid (PA or 1,2-diacyl-sn-glycerol 3-phosphate) by esterifying an acyl-group to the sn-2 position of the glycerol backbone. PA is then transferred to the inner mitochondrial membrane to continue cardiolipin synthesis. Fourth, magnesium-dependent phosphatidate cytidylyltransferase catalyzes the conversion of PA into CDP-diacylglycerol. Fifth, CDP-diacylglycerol--glycerol-3-phosphate 3-phosphatidyltransferase synthesizes phosphatidylglycerophosphate (PGP). Sixth, phosphatidylglycerophosphatase and protein-tyrosine phosphatase dephosphorylates PGP to form phosphatidylglycerol (PG). Last, cardiolipin synthase catalyzes the synthesis of cardiolipin by transferring a phosphatidyl group from a second CDP-diacylglycerol to PG. It requires a divalent metal cation cofactor.

## Reactions among these elements
1. Dihydroxyacetone phosphate + NADH => Glycerol 3-phosphate + NAD; catalyst: Glycerol-3-phosphate dehydrogenase [NAD(+)], cytoplasmic (Gpd1)

## Proteins
Glycerol-3-phosphate dehydrogenase [NAD(+)], cytoplasmic (Gpd1, P13707); Glycerol-3-phosphate dehydrogenase [NAD(+)], cytoplasmic (Gpd1, Q5DTS5); 1-Acyl-sn-glycerol-3-phosphate acyltransferase epsilon (Agpat5, Q9D1E8); 1-acyl-sn-glycerol-3-phosphate acyltransferase epsilon (Agpat5, Q8CGN6); Phosphatidate cytidylyltransferase 2 (Cds2, Q99L43); Phosphatidate cytidylyltransferase 2 (Cds2, Q6NSU1); CDP-diacylglycerol--glycerol-3-phosphate 3-phosphatidyltransferase, mitochondrial (Pgs1, Q8BHF7); CDP-diacylglycerol--glycerol-3-phosphate 3-phosphatidyltransferase, mitochondrial (Pgs1, Q8R4R7); Phosphatidylglycerophosphatase and protein-tyrosine phosphatase 1 (Ptpmt1, Q66GT5); Phosphatidylglycerophosphatase and protein-tyrosine phosphatase 1 (Ptpmt1, Q9D622); Glycerol-3-phosphate acyltransferase; Cardiolipin synthase

## Genes in the diagram
Gpam, Crls1

## Metabolites
(9Z,11Z)-Octadecadienoyl-CoA; Arachidonyl-CoA; CDP-DG(20:4(5Z,8Z,11Z,14Z)/16:1(9Z)); Coenzyme A; Cytidine monophosphate; Cytidine triphosphate; Dihydroxyacetone phosphate; Glycerol 3-phosphate; Hydrogen Ion; NAD; NADH; PG(16:0/16:0); Phosphate; Pyrophosphate; Water

## References
PMID 3027100, PMID 3755721, PMID 3015943, PMID 1721057, PMID 16682971, PMID 16141072